One subsystem of Alcanivorax-pacificus (paromita98/RECONSTRUCTION-OF-GENOME-SCALE-METABOLIC-MODEL), a genome-scale metabolic model of Isoalcanivorax pacificus: 13 reactions and 4 genes.

reaction | equation | compartment | EC | gene rule | PMID
(S)-malate:NAD+ oxidoreductase | NAD + L-Malate ⇌ H+ + NADH + Oxaloacetate | cytosol | 1.1.1.37 | NZ_CP004387_1_1940457_1939480 | -
acetyl-CoA:oxaloacetate C-acetyltransferase (thioester-hydrolysing) | H2O + Acetyl-CoA + Oxaloacetate → H+ + CoA + Citrate | cytosol | 2.3.3.3, 2.3.3.16, 2.3.3.1, 4.1.3.7 | NZ_CP004387_1_2125615_2124545 | -
citrate hydroxymutase | Citrate ⇌ Isocitrate | cytosol | 4.2.1.3, 4.2.1.4 | NZ_CP004387_1_2207663_2210242 | -
isocitrate glyoxylate-lyase (succinate-forming) | Isocitrate ⇌ Glyoxalate + Succinate | cytosol | 4.1.3.1 | - | -
isocitrate glyoxylate-lyase (succinate-forming) | D-threo-Isocitric acid ⇌ Glyoxalate + Succinate | cytosol | 4.1.3.1 | - | -
isocitrate glyoxylate-lyase (succinate-forming) | D-erythro-Isocitric acid ⇌ Glyoxalate + Succinate | cytosol | 4.1.3.1 | - | -
acetyl-CoA:glyoxylate C-acetyltransferase (thioester-hydrolysing, carboxymethyl-forming) | H2O + Glyoxalate + Acetyl-CoA → H+ + CoA + L-Malate | cytosol | 2.3.3.9, 4.1.3.2 | NZ_CP004387_1_1977251_1979410 | -
isocitrate hydro-lyase (cis-aconitate-forming) | Isocitrate ⇌ H2O + cis-Aconitate | cytosol | 4.2.1.3, 4.2.1.4 | NZ_CP004387_1_2207663_2210242 | -
citrate hydro-lyase (cis-aconitate-forming) | Citrate ⇌ H2O + cis-Aconitate | cytosol | 4.2.1.3, 4.2.1.4 | NZ_CP004387_1_2207663_2210242 | -
isocitrate hydro-lyase (cis-aconitate-forming) | D-threo-Isocitric acid ⇌ H2O + cis-Aconitate | cytosol | 4.2.1.3, 4.2.1.4 | NZ_CP004387_1_2207663_2210242 | -
isocitrate hydro-lyase (cis-aconitate-forming) | D-erythro-Isocitric acid ⇌ H2O + cis-Aconitate | cytosol | 4.2.1.3, 4.2.1.4 | NZ_CP004387_1_2207663_2210242 | -
citrate hydroxymutase | Citrate ⇌ D-threo-Isocitric acid | cytosol | 4.2.1.3, 4.2.1.4 | NZ_CP004387_1_2207663_2210242 | -
citrate hydroxymutase | Citrate ⇌ D-erythro-Isocitric acid | cytosol | 4.2.1.3, 4.2.1.4 | NZ_CP004387_1_2207663_2210242 | -

Genes: NZ_CP004387_1_1940457_1939480, NZ_CP004387_1_2125615_2124545, NZ_CP004387_1_1977251_1979410, NZ_CP004387_1_2207663_2210242

Subsystem: glyoxylate cycle